One subsystem of blankName (saracardoso/Metabolic_Models), a genome-scale metabolic model of Homo sapiens: 39 reactions and 38 genes.

- H+ + linoleoyl-CoA + NADPH + O2 → gamma-linolenoyl-CoA + 2 H2O + NADP+ in the cytosol. MAR02368 (EC 1.14.19.3), encoded by FADS2 or FADS1 or FADS3. KEGG R03814; MetaNetX MNXR108447.
- gamma-linolenoyl-CoA + H+ + malonyl-CoA → 3-oxo-dihomo-gamma-linolenoyl-CoA + CO2 + CoA in the cytosol. MAR02371 (EC 2.3.1.199), encoded by ELOVL5 or ELOVL1 or ELOVL4 or ELOVL3 or ELOVL7 or ELOVL6 or ELOVL2. PMID 10970790, 10970790. MetaNetX MNXR103788.
- 3-oxo-dihomo-gamma-linolenoyl-CoA + H+ + NADPH → 3(S)-hydroxy-dihomo-gamma-linolenoyl-CoA + NADP+ in the cytosol. MAR02374, no gene assigned.
- 3(S)-hydroxy-dihomo-gamma-linolenoyl-CoA → H2O + trans-2-cis,cis,cis-8,11,14-eicosatetraenoyl-CoA in the cytosol. MAR02376, no gene assigned.
- H+ + NADPH + trans-2-cis,cis,cis-8,11,14-eicosatetraenoyl-CoA → dihomo-gamma-linolenoyl-CoA + NADP+ in the cytosol. MAR02378 (EC 1.3.1.93), encoded by TECR or TECRL. PMID 10970790, 10970790. MetaNetX MNXR103789.
- dihomo-gamma-linolenoyl-CoA + H+ + NADPH + O2 → arachidonyl-CoA + 2 H2O + NADP+ in the cytosol. MAR02380 (EC 1.14.19.-), encoded by FADS2 or FADS1 or FADS3. Closed in the default model.
- arachidonyl-CoA + H+ + malonyl-CoA → 3-oxo-docosa-7,10,13,16-all-cis-tetraenoyl-CoA + CO2 + CoA in the cytosol. MAR02383 (EC 2.3.1.199), encoded by ELOVL5 or ELOVL1 or ELOVL4 or ELOVL3 or ELOVL7 or ELOVL6 or ELOVL2. PMID 10970790, 10970790. MetaNetX MNXR103807, MNXR119827.
- 3-oxo-docosa-7,10,13,16-all-cis-tetraenoyl-CoA + H+ + NADPH → 3(S)-hydroxy-docosa-7,10,13,16-all-cis-tetraenoyl-CoA + NADP+ in the cytosol. MAR02387 (EC 1.1.1.330), encoded by HSD17B12. PMID 10970790, 10970790. MetaNetX MNXR103808.
- 3(S)-hydroxy-docosa-7,10,13,16-all-cis-tetraenoyl-CoA → (2E,7Z,10Z,13Z,16Z)-docosapentaenoyl-CoA + H2O in the cytosol. MAR02389 (EC 4.2.1.134), encoded by HACD3 or HIGD2A or HACD1 or HACD4 or HACD2. PMID 10970790, 10970790. MetaNetX MNXR103809.
- (2E,7Z,10Z,13Z,16Z)-docosapentaenoyl-CoA + H+ + NADPH → (7Z,10Z,13Z,16Z)-docosatetraenoyl-CoA + NADP+ in the cytosol. MAR02391, no gene assigned. Rhea 39332, 39331.
- (7Z,10Z,13Z,16Z)-docosatetraenoyl-CoA + H+ + NADPH + O2 → (4Z,7Z,10Z,13Z,16Z)-docosapentaenoyl-CoA + 2 H2O + NADP+ in the cytosol. MAR02393, no gene assigned.
- (7Z,10Z,13Z,16Z)-docosatetraenoyl-CoA + H+ + malonyl-CoA → 3-oxo-tetracosa-9,12,15,18-all-cis-tetraenoyl-CoA + CO2 + CoA in the cytosol. MAR02395 (EC 2.3.1.199), encoded by ELOVL5 or ELOVL1 or ELOVL4 or ELOVL3 or ELOVL7 or ELOVL6 or ELOVL2.
- 3-oxo-tetracosa-9,12,15,18-all-cis-tetraenoyl-CoA + H+ + NADPH → 3(S)-hydroxy-tetracosa-12,15,18,21-all-cis-tetraenoyl-CoA + NADP+ in the cytosol. MAR02397 (EC 1.1.1.330), encoded by HSD17B12. PMID 10970790, 10970790. MetaNetX MNXR103810.
- 3(S)-hydroxy-tetracosa-12,15,18,21-all-cis-tetraenoyl-CoA → 2-trans-9,12,15,18-all-cis-tetracosapentaenoyl-CoA + H2O in the cytosol. MAR02399 (EC 4.2.1.134), encoded by HACD3 or HIGD2A or HACD1 or HACD4 or HACD2. PMID 10970790, 10970790. MetaNetX MNXR103811.
- 2-trans-9,12,15,18-all-cis-tetracosapentaenoyl-CoA + H+ + NADPH → (9Z,12Z,15Z,18Z)-tetracosatetraenoyl-CoA + NADP+ in the cytosol. MAR02401 (EC 1.3.1.93), encoded by TECR or TECRL. PMID 10970790, 10970790. MetaNetX MNXR103806.
- (9Z,12Z,15Z,18Z)-tetracosatetraenoyl-CoA + H+ + NADPH + O2 → (6Z,9Z,12Z,15Z,18Z)-tetracosapentaenoyl-CoA + 2 H2O + NADP+ in the cytosol. MAR02403, no gene assigned. Closed in the default model.
- dihomo-gamma-linolenoyl-CoA + H+ + malonyl-CoA → 3-oxo-docosa-cis,cis,cis-10,13,16-trienoyl-CoA + CO2 + CoA in the cytosol. MAR02415 (EC 2.3.1.199), encoded by ELOVL5 or ELOVL1 or ELOVL4 or ELOVL3 or ELOVL7 or ELOVL6 or ELOVL2. PMID 10970790, 10970790. MetaNetX MNXR103816.
- 3-oxo-docosa-cis,cis,cis-10,13,16-trienoyl-CoA + H+ + NADPH → 3(S)-hydroxy-10,13,16-all-cis-docosatrienoyl-CoA + NADP+ in the cytosol. MAR02417 (EC 1.1.1.330), encoded by HSD17B12. PMID 10970790, 10970790. MetaNetX MNXR103817.
- 3(S)-hydroxy-10,13,16-all-cis-docosatrienoyl-CoA → H2O + trans,cis,cis,cis-2,10,13,16-docosatetraenoyl-CoA in the cytosol. MAR02419 (EC 4.2.1.134), encoded by HACD3 or HIGD2A or HACD1 or HACD4 or HACD2. PMID 10970790, 10970790. MetaNetX MNXR103818.
- H+ + NADPH + trans,cis,cis,cis-2,10,13,16-docosatetraenoyl-CoA → 10,13,16-docosatrienoyl-CoA + NADP+ in the cytosol. MAR02421 (EC 1.3.1.93), encoded by TECR or TECRL. PMID 10970790, 10970790. MetaNetX MNXR103819.
- (6Z,9Z,12Z,15Z,18Z)-tetracosapentaenoyl-CoA + O2 → H2O2 + trans-2-all-cis-6,9,12,15,18-tetracosahexaenoyl-CoA in the peroxisome. MAR02408 (EC 1.3.3.6), encoded by ACOX3 or ACOX1. PMID 11734209, 11734209.
- H2O + trans-2-all-cis-6,9,12,15,18-tetracosahexaenoyl-CoA → 3(S)-hydroxy-tetracosa-6,9,12,15,18-all-cis-pentaenoyl-CoA in the peroxisome. MAR02409 (EC 4.2.1.17), encoded by HADHA and EHHADH and ECI1 and ECI2. PMID 11734209, 11734209.
- 3(S)-hydroxy-tetracosa-6,9,12,15,18-all-cis-pentaenoyl-CoA + NAD+ → 3-oxo-all-cis-6,9,12,15,18-tetracosapentaenoyl-CoA + H+ + NADH in the peroxisome. MAR02410 (EC 1.1.1.35, 1.1.1.211), encoded by ACAA1 and EHHADH and HSD17B4. PMID 11734209, 11734209.
- 3-oxo-all-cis-6,9,12,15,18-tetracosapentaenoyl-CoA + CoA → (4Z,7Z,10Z,13Z,16Z)-docosapentaenoyl-CoA + acetyl-CoA in the peroxisome. MAR02411 (EC 2.3.1.16), encoded by ACAA1 and MYO5B. PMID 11734209, 11734209. KEGG R07953.
- H+ + linoleoyl-CoA + malonyl-CoA → 3-oxoeicosa-cis,cis-11,14-dienoyl-CoA + CO2 + CoA in the cytosol. MAR02423 (EC 2.3.1.199), encoded by ELOVL5 or ELOVL1 or ELOVL4 or ELOVL3 or ELOVL7 or ELOVL6 or ELOVL2. PMID 10970790, 10970790. MetaNetX MNXR103812.
- 3-oxoeicosa-cis,cis-11,14-dienoyl-CoA + H+ + NADPH → (3S)-hydroxy-eicosa-cis,cis-11,14-dienoyl-CoA + NADP+ in the cytosol. MAR02426 (EC 1.1.1.330), encoded by HSD17B12. PMID 10970790, 10970790. MetaNetX MNXR103813.
- (3S)-hydroxy-eicosa-cis,cis-11,14-dienoyl-CoA → H2O + trans,cis,cis-2,11,14-eicosatrienoyl-CoA in the cytosol. MAR02428 (EC 4.2.1.134), encoded by HACD3 or HIGD2A or HACD1 or HACD4 or HACD2. PMID 10970790, 10970790. MetaNetX MNXR103814.
- H+ + NADPH + trans,cis,cis-2,11,14-eicosatrienoyl-CoA → (11Z,14Z)-eicosadienoyl-CoA + NADP+ in the cytosol. MAR02430 (EC 1.3.1.93), encoded by TECR or TECRL. PMID 10970790, 10970790. MetaNetX MNXR103815.
- (11Z,14Z)-eicosadienoyl-CoA + H+ + malonyl-CoA → 3-oxodocasa-cis,cis-13,16-dienoyl-CoA + CO2 + CoA in the cytosol. MAR02433 (EC 2.3.1.199), encoded by ELOVL5 or ELOVL1 or ELOVL4 or ELOVL3 or ELOVL7 or ELOVL6 or ELOVL2. PMID 10970790, 10970790. MetaNetX MNXR103812.
- 3-oxodocasa-cis,cis-13,16-dienoyl-CoA + H+ + NADPH → (3S)-hydroxy-docasa-cis,cis-13,16-dienoyl-CoA + NADP+ in the cytosol. MAR02434 (EC 1.1.1.330), encoded by HSD17B12. PMID 10970790, 10970790. MetaNetX MNXR103813.
- (3S)-hydroxy-docasa-cis,cis-13,16-dienoyl-CoA → H2O + trans,cis,cis-2,13,16-docasatrienoyl-CoA in the cytosol. MAR02435 (EC 4.2.1.134), encoded by HACD3 or HIGD2A or HACD1 or HACD4 or HACD2. PMID 10970790, 10970790. MetaNetX MNXR103814.
- H+ + NADPH + trans,cis,cis-2,13,16-docasatrienoyl-CoA → (13Z,16Z)-docosadienoyl-CoA + NADP+ in the cytosol. MAR02436 (EC 1.3.1.93), encoded by TECR or TECRL. PMID 10970790, 10970790. MetaNetX MNXR103815.
- FAD + gamma-linolenoyl-CoA → (2E,6Z,9Z,12Z)-octadecatetraenoyl-CoA + FADH2 in the mitochondria. MAR03452 (EC 1.3.8.7, 1.3.8.8, 1.3.8.9, 1.3.99.-), encoded by ACADVL or ACADL or ACADM or ACAD9. PMID 10407780, 7775433.
- (2E,6Z,9Z,12Z)-octadecatetraenoyl-CoA + H2O → 3(S)-hydroxy-(6Z,9Z,12Z)-octadecatrienoyl-CoA in the mitochondria. MAR03453 (EC 4.2.1.17), encoded by HADHA and EHHADH and ECHS1. PMID 10407780, 7775433.
- 3(S)-hydroxy-(6Z,9Z,12Z)-octadecatrienoyl-CoA + NAD+ ⇌ 3-oxo-(6Z,9Z,12Z)-octadecatrienoyl-CoA + H+ + NADH in the mitochondria. MAR03454 (EC 1.1.1.35, 1.1.1.211), encoded by HSD17B10 and HADHA and HADH. PMID 10407780, 7775433.
- (4Z,7Z,10Z)-hexadecatrienoyl-CoA + acetyl-CoA ⇌ 3-oxo-(6Z,9Z,12Z)-octadecatrienoyl-CoA + CoA in the mitochondria. MAR03455 (EC 2.3.1.16, 1.1.1.211), encoded by HADHA and HADHB and ACAA2. PMID 10407780, 7775433.
- (4Z,7Z,10Z)-hexadecatrienoyl-CoA + O2 → (2E,4Z,7Z,10Z)-hexadecatetraenoyl-CoA + H2O2 in the mitochondria. MAR03456 (EC 1.3.8.7, 1.3.8.8, 1.3.8.9, 1.3.99.-), encoded by ACADVL or ACADL or ACADM or ACAD9. PMID 10407780, 7775433.
- (2E,4Z,7Z,10Z)-hexadecatetraenoyl-CoA + H+ + NADPH ⇌ (3Z,7Z,10Z)-hexadecatrienoyl-CoA + NADP+ in the mitochondria. MAR03457 (EC 1.3.1.34), encoded by DECR1 or DECR2. PMID 10407780, 7775433.
- (3Z,7Z,10Z)-hexadecatrienoyl-CoA → trans,cis,cis-2,7,10-hexadecatrienoyl-CoA in the mitochondria. MAR03458 (EC 5.3.3.8), encoded by ECI1 or ECI2. PMID 10407780, 7775433.

Subsystem: Omega-6 fatty acid metabolism